One subsystem of 186192.0 (lanl/friendlyNets), a genome-scale metabolic model of Marinithermus hydrothermalis: 3 reactions.
The model file names no subsystems; reactions are grouped by the subsystem or pathway that their identifiers have in BiGG, VMH, KEGG or MetaCyc, so a group may be only a fragment of its pathway.

1. RXN-9277, EC 1.14.13.-
   NADPH + O2 + H+ + 3-Octaprenyl-4-hydroxybenzoate => 3,4-dihydroxy-5-all-trans-octaprenylbenzoate + H2O + NADP  (cytosol)

2. 3-octaprenyl-4,5-dihydroxybenzoate methyltransferase, EC 2.1.1.114
   S-Adenosyl-L-methionine + 3,4-dihydroxy-5-all-trans-octaprenylbenzoate => S-Adenosyl-homocysteine + H+ + 3-(3,7,11,15,19,23-octamethyltetracosa-2,6,10,14,18,22-hexaenyl) -4-hydroxy-5-methoxy-benzoic acid  (cytosol)

3. RXN-9283, EC 4.1.1.-
   3-(3,7,11,15,19,23-octamethyltetracosa-2,6,10,14,18,22-hexaenyl) -4-hydroxy-5-methoxy-benzoic acid + H+ => CO2 + 2-Octaprenyl-6-methoxyphenol  (cytosol)

Subsystem: ubiquinol-8 biosynthesis (eukaryotic)